Galactose metabolism in Bacteroides neonati MS4
Subsystem of EMBL GEMs Bacteroides neonati MS4, a genome-scale metabolic model of Bacteroides neonati MS4. It holds 4 reactions and 2 genes.
The model file names no subsystems; reactions are grouped by the subsystem or pathway that their identifiers have in BiGG, VMH, KEGG or MetaCyc, so a group may be only a fragment of its pathway.

1. Galactose 1 phosphate uridylyltransferase (GALT), EC 2.7.7.64
   Alpha-D-Galactose 1-phosphate + H+ + UTP <-> Diphosphate + UDPgalactose  (cytosol)

2. Raffinose galactohydrolase (RAFGH), EC 3.2.1.22
   H2O + Raffinose -> D-Galactose + Sucrose  (cytosol)
   Genes: WP_042372445.1

3. Beta-glucuronidase (tryptophanyl) (GLCAASE3)
   H2O + Tryptophanyl-beta-D-glucuronide -> D-Glucuronate + H+ + L-Tryptophan  (cytosol)
   Genes: WP_042371420.1

4. Glucuronosyltransferase (tryptophanyl) (GLCURT)
   L-Tryptophan + UDP-D-glucuronate <-> UDP + Tryptophanyl-beta-D-glucuronide  (cytosol)

Genes: WP_042371420.1, WP_042372445.1